Pathway: Biosynthesis of amino acids - Shewanella glacialimarina
KEGG pathway sgla01230
Organism: Shewanella glacialimarina (Prokaryotes > Bacteria > other Gammaproteobacteria > Shewanella)
Derived from the reference map by orthology, which does not show that the pathway is active here.
Only part of this genome's gene assignments is listed here.
Class: Pathway map

## Valine/isoleucine biosynthesis, pyruvate => valine / 2-oxobutanoate => isoleucine (module M00019, complete in this genome)
(1) Pyruvate => (S)-2-Acetolactate. (S)-2-Acetolactate + CO2 <=> 2 Pyruvate (R00226, EC 2.2.1.6). Catalysed by acetolactate synthase I/II/III large subunit: FJ709_05875, FJ709_17565; acetolactate synthase I/III small subunit: ilvN (FJ709_05870); acetolactate synthase II small subunit: ilvM (FJ709_17560).
(2) (S)-2-Acetolactate <=> 3-Hydroxy-3-methyl-2-oxobutanoic acid (R05071, EC 1.1.1.86). Catalysed by ketol-acid reductoisomerase: ilvC (FJ709_17575).
(3) 3-Hydroxy-3-methyl-2-oxobutanoic acid => (R)-2,3-Dihydroxy-3-methylbutanoate. (R)-2,3-Dihydroxy-3-methylbutanoate + NADP+ <=> 3-Hydroxy-3-methyl-2-oxobutanoic acid + NADPH + H+ (R04440, EC 1.1.1.86). Catalysed by ketol-acid reductoisomerase: ilvC.
- Alternative to steps 2-3: (S)-2-Acetolactate => (R)-2,3-Dihydroxy-3-methylbutanoate. (R)-2,3-Dihydroxy-3-methylbutanoate + NADP+ <=> (S)-2-Acetolactate + NADPH + H+ (R04439, EC 1.1.1.86). Catalysed by ketol-acid reductoisomerase: ilvC.
(4) (R)-2,3-Dihydroxy-3-methylbutanoate => 3-Methyl-2-oxobutanoic acid. (R)-2,3-Dihydroxy-3-methylbutanoate <=> 3-Methyl-2-oxobutanoic acid + H2O (R04441, EC 4.2.1.9). Catalysed by dihydroxy-acid dehydratase: ilvD (FJ709_17555).
(5) 3-Methyl-2-oxobutanoic acid <=> L-Valine. L-Valine + 2-Oxoglutarate <=> 3-Methyl-2-oxobutanoic acid + L-Glutamate (R01214, EC 2.6.1.42). Catalysed by branched-chain amino acid aminotransferase: FJ709_01825.
(6) New starting compound: 2-Oxobutanoate => (S)-2-Aceto-2-hydroxybutanoate. Pyruvate + 2-Oxobutanoate <=> (S)-2-Aceto-2-hydroxybutanoate + CO2 (R08648, EC 2.2.1.6). Catalysed by acetolactate synthase I/II/III large subunit: FJ709_05875, FJ709_17565; acetolactate synthase I/III small subunit: ilvN; acetolactate synthase II small subunit: ilvM.
(7) (S)-2-Aceto-2-hydroxybutanoate <=> (R)-3-Hydroxy-3-methyl-2-oxopentanoate (R05069, EC 1.1.1.86). Catalysed by ketol-acid reductoisomerase: ilvC.
(8) (R)-3-Hydroxy-3-methyl-2-oxopentanoate => (R)-2,3-Dihydroxy-3-methylpentanoate. (R)-2,3-Dihydroxy-3-methylpentanoate + NADP+ <=> (R)-3-Hydroxy-3-methyl-2-oxopentanoate + NADPH + H+ (R05068, EC 1.1.1.86). Catalysed by ketol-acid reductoisomerase: ilvC.
(9) (R)-2,3-Dihydroxy-3-methylpentanoate => (S)-3-Methyl-2-oxopentanoic acid. (R)-2,3-Dihydroxy-3-methylpentanoate <=> (S)-3-Methyl-2-oxopentanoic acid + H2O (R05070, EC 4.2.1.9). Catalysed by dihydroxy-acid dehydratase: ilvD.
(10) (S)-3-Methyl-2-oxopentanoic acid <=> L-Isoleucine. L-Isoleucine + 2-Oxoglutarate <=> (S)-3-Methyl-2-oxopentanoic acid + L-Glutamate (R02199, EC 2.6.1.42). Catalysed by branched-chain amino acid aminotransferase: FJ709_01825.

## Lysine biosynthesis, succinyl-DAP pathway, aspartate => lysine (module M00016, complete in this genome)
(1) L-Aspartate => 4-Phospho-L-aspartate. ATP + L-Aspartate <=> ADP + 4-Phospho-L-aspartate (R00480, EC 2.7.2.4). Catalysed by aspartate kinase: lysC (FJ709_16640); bifunctional aspartokinase / homoserine dehydrogenase 1: thrA (FJ709_04935); bifunctional aspartokinase / homoserine dehydrogenase 2: FJ709_02415.
(2) 4-Phospho-L-aspartate => L-Aspartate 4-semialdehyde. L-Aspartate 4-semialdehyde + Orthophosphate + NADP+ <=> 4-Phospho-L-aspartate + NADPH + H+ (R02291, EC 1.2.1.11). Catalysed by aspartate-semialdehyde dehydrogenase: FJ709_06180.
(3) L-Aspartate 4-semialdehyde => (2S,4S)-4-Hydroxy-2,3,4,5-tetrahydrodipicolinate. L-Aspartate 4-semialdehyde + Pyruvate <=> (2S,4S)-4-Hydroxy-2,3,4,5-tetrahydrodipicolinate + H2O (R10147, EC 4.3.3.7). Catalysed by 4-hydroxy-tetrahydrodipicolinate synthase: FJ709_10490.
(4) (2S,4S)-4-Hydroxy-2,3,4,5-tetrahydrodipicolinate => 2,3,4,5-Tetrahydrodipicolinate. 2,3,4,5-Tetrahydrodipicolinate + NAD+ + H2O <=> (2S,4S)-4-Hydroxy-2,3,4,5-tetrahydrodipicolinate + NADH + H+ (R04198, EC 1.17.1.8). Catalysed by 4-hydroxy-tetrahydrodipicolinate reductase: dapB (FJ709_14855). Alternatively: 2,3,4,5-Tetrahydrodipicolinate + NADP+ + H2O <=> (2S,4S)-4-Hydroxy-2,3,4,5-tetrahydrodipicolinate + NADPH + H+ (R04199, EC 1.17.1.8). Catalysed by 4-hydroxy-tetrahydrodipicolinate reductase: dapB.
(5) 2,3,4,5-Tetrahydrodipicolinate => N-Succinyl-2-L-amino-6-oxoheptanedioate. Succinyl-CoA + 2,3,4,5-Tetrahydrodipicolinate + H2O <=> CoA + N-Succinyl-2-L-amino-6-oxoheptanedioate (R04365, EC 2.3.1.117). Catalysed by 2,3,4,5-tetrahydropyridine-2,6-dicarboxylate N-succinyltransferase: dapD (FJ709_12070).
(6) N-Succinyl-2-L-amino-6-oxoheptanedioate => N-Succinyl-LL-2,6-diaminoheptanedioate. N-Succinyl-LL-2,6-diaminoheptanedioate + 2-Oxoglutarate <=> N-Succinyl-2-L-amino-6-oxoheptanedioate + L-Glutamate (R04475, EC 2.6.1.17). Catalysed by acetylornithine/N-succinyldiaminopimelate aminotransferase: FJ709_16420.
(7) N-Succinyl-LL-2,6-diaminoheptanedioate => LL-2,6-Diaminoheptanedioate. N-Succinyl-LL-2,6-diaminoheptanedioate + H2O <=> Succinate + LL-2,6-Diaminoheptanedioate (R02734, EC 3.5.1.18). Catalysed by succinyl-diaminopimelate desuccinylase: dapE (FJ709_10845).
(8) LL-2,6-Diaminoheptanedioate <=> meso-2,6-Diaminoheptanedioate (R02735, EC 5.1.1.7). Catalysed by diaminopimelate epimerase: dapF (FJ709_02125).
(9) meso-2,6-Diaminoheptanedioate => L-Lysine. meso-2,6-Diaminoheptanedioate <=> L-Lysine + CO2 (R00451, EC 4.1.1.20). Catalysed by diaminopimelate decarboxylase: lysA (FJ709_02120).

## Methionine biosynthesis, aspartate => homoserine => methionine (module M00017, complete in this genome)
(1) L-Aspartate => 4-Phospho-L-aspartate. Reaction R00480 (lysC, thrA, FJ709_02415), as in step 1 of module M00016.
(2) 4-Phospho-L-aspartate => L-Aspartate 4-semialdehyde. Reaction R02291 (FJ709_06180), as in step 2 of module M00016.
(3) L-Aspartate 4-semialdehyde => L-Homoserine. L-Homoserine + NAD+ <=> L-Aspartate 4-semialdehyde + NADH + H+ (R01773, EC 1.1.1.3). Catalysed by bifunctional aspartokinase / homoserine dehydrogenase 1: thrA; bifunctional aspartokinase / homoserine dehydrogenase 2: FJ709_02415. Alternatively: L-Homoserine + NADP+ <=> L-Aspartate 4-semialdehyde + NADPH + H+ (R01775, EC 1.1.1.3). Catalysed by bifunctional aspartokinase / homoserine dehydrogenase 1: thrA; bifunctional aspartokinase / homoserine dehydrogenase 2: FJ709_02415.
(4) L-Homoserine => O-Succinyl-L-homoserine. Succinyl-CoA + L-Homoserine <=> CoA + O-Succinyl-L-homoserine (R01777, EC 2.3.1.46). Catalysed by homoserine O-succinyltransferase/O-acetyltransferase: metA (FJ709_11890).
(5) O-Succinyl-L-homoserine => L-Cystathionine. O-Succinyl-L-homoserine + L-Cysteine <=> L-Cystathionine + Succinate (R03260, EC 2.5.1.48). Catalysed by cystathionine gamma-synthase: metB (FJ709_02410).
(6) From the product of step 3: L-Homoserine => O-Phospho-L-homoserine. ATP + L-Homoserine <=> ADP + O-Phospho-L-homoserine (R01771, EC 2.7.1.39). Catalysed by homoserine kinase: thrB (FJ709_04940).
(7) O-Phospho-L-homoserine => L-Cystathionine. Reaction R13363.
(8) L-Cystathionine => L-Homocysteine. L-Cystathionine + H2O <=> L-Homocysteine + Ammonia + Pyruvate (R01286, EC 4.4.1.13). Catalysed by cysteine-S-conjugate beta-lyase: FJ709_11480; cysteine-S-conjugate beta-lyase: FJ709_05805.
(9) L-Homocysteine => L-Methionine. 5-Methyltetrahydrofolate + L-Homocysteine <=> Tetrahydrofolate + L-Methionine (R00946, EC 2.1.1.13). Catalysed by 5-methyltetrahydrofolate--homocysteine methyltransferase: metH (FJ709_03965). Alternatively: 5-Methyltetrahydropteroyltri-L-glutamate + L-Homocysteine <=> Tetrahydropteroyltri-L-glutamate + L-Methionine (R04405, EC 2.1.1.14). Catalysed by 5-methyltetrahydropteroyltriglutamate--homocysteine methyltransferase: FJ709_08695.

## Histidine biosynthesis, PRPP => histidine (module M00026, complete in this genome)
(1) 5-Phospho-alpha-D-ribose 1-diphosphate => 1-(5-Phospho-D-ribosyl)-ATP. 1-(5-Phospho-D-ribosyl)-ATP + Diphosphate <=> ATP + 5-Phospho-alpha-D-ribose 1-diphosphate (R01071, EC 2.4.2.17). Catalysed by ATP phosphoribosyltransferase: hisG (FJ709_10920).
(2) 1-(5-Phospho-D-ribosyl)-ATP => Phosphoribosyl-AMP. 1-(5-Phospho-D-ribosyl)-ATP + H2O <=> Phosphoribosyl-AMP + Diphosphate (R04035, EC 3.6.1.31). Catalysed by phosphoribosyl-AMP cyclohydrolase / phosphoribosyl-ATP pyrophosphohydrolase: FJ709_10955.
(3) Phosphoribosyl-AMP => 5-(5-Phospho-D-ribosylaminoformimino)-1-(5-phosphoribosyl)-imidazole-4-carboxamide. Phosphoribosyl-AMP + H2O <=> 5-(5-Phospho-D-ribosylaminoformimino)-1-(5-phosphoribosyl)-imidazole-4-carboxamide (R04037, EC 3.5.4.19). Catalysed by phosphoribosyl-AMP cyclohydrolase / phosphoribosyl-ATP pyrophosphohydrolase: FJ709_10955.
(4) 5-(5-Phospho-D-ribosylaminoformimino)-1-(5-phosphoribosyl)-imidazole-4-carboxamide <=> N-(5'-Phospho-D-1'-ribulosylformimino)-5-amino-1-(5''-phospho-D-ribosyl)-4-imidazolecarboxamide (R04640, EC 5.3.1.16). Catalysed by phosphoribosylformimino-5-aminoimidazole carboxamide ribotide isomerase: hisA (FJ709_10945).
(5) N-(5'-Phospho-D-1'-ribulosylformimino)-5-amino-1-(5''-phospho-D-ribosyl)-4-imidazolecarboxamide => D-erythro-1-(Imidazol-4-yl)glycerol 3-phosphate. N-(5'-Phospho-D-1'-ribulosylformimino)-5-amino-1-(5''-phospho-D-ribosyl)-4-imidazolecarboxamide + L-Glutamine <=> D-erythro-1-(Imidazol-4-yl)glycerol 3-phosphate + 1-(5'-Phosphoribosyl)-5-amino-4-imidazolecarboxamide + L-Glutamate (R04558, EC 4.3.2.10). Catalysed by imidazole glycerol-phosphate synthase subunit HisF: hisF (FJ709_10950); imidazole glycerol-phosphate synthase subunit HisH: hisH (FJ709_10940).
(6) D-erythro-1-(Imidazol-4-yl)glycerol 3-phosphate => 3-(Imidazol-4-yl)-2-oxopropyl phosphate. D-erythro-1-(Imidazol-4-yl)glycerol 3-phosphate <=> 3-(Imidazol-4-yl)-2-oxopropyl phosphate + H2O (R03457, EC 4.2.1.19). Catalysed by imidazoleglycerol-phosphate dehydratase / histidinol-phosphatase: hisB (FJ709_10935).
(7) 3-(Imidazol-4-yl)-2-oxopropyl phosphate => L-Histidinol phosphate. L-Histidinol phosphate + 2-Oxoglutarate <=> 3-(Imidazol-4-yl)-2-oxopropyl phosphate + L-Glutamate (R03243, EC 2.6.1.9). Catalysed by histidinol-phosphate aminotransferase: FJ709_10930.
(8) L-Histidinol phosphate => L-Histidinol. L-Histidinol phosphate + H2O <=> L-Histidinol + Orthophosphate (R03013, EC 3.1.3.15). Catalysed by imidazoleglycerol-phosphate dehydratase / histidinol-phosphatase: hisB.
(9) L-Histidinol => L-Histidinal. L-Histidinol + NAD+ <=> L-Histidinal + NADH + H+ (R03012, EC 1.1.1.23). Catalysed by histidinol dehydrogenase: hisD (FJ709_10925).
(10) L-Histidinal => L-Histidine. L-Histidinal + H2O + NAD+ <=> L-Histidine + NADH + H+ (R01163, EC 1.1.1.23). Catalysed by histidinol dehydrogenase: hisD.

## Shikimate pathway, phosphoenolpyruvate + erythrose-4P => chorismate (module M00022, complete in this genome)
(1) Phosphoenolpyruvate + D-Erythrose 4-phosphate => 2-Dehydro-3-deoxy-D-arabino-heptonate 7-phosphate. Phosphoenolpyruvate + D-Erythrose 4-phosphate + H2O <=> 2-Dehydro-3-deoxy-D-arabino-heptonate 7-phosphate + Orthophosphate (R01826, EC 2.5.1.54). Catalysed by 3-deoxy-7-phosphoheptulonate synthase: FJ709_04885, FJ709_07860, aroG (FJ709_15675).
(2) 2-Dehydro-3-deoxy-D-arabino-heptonate 7-phosphate => 3-Dehydroquinate. 2-Dehydro-3-deoxy-D-arabino-heptonate 7-phosphate <=> 3-Dehydroquinate + Orthophosphate (R03083, EC 4.2.3.4). Catalysed by 3-dehydroquinate synthase: aroB (FJ709_01635).
(3) 3-Dehydroquinate => 3-Dehydroshikimate. 3-Dehydroquinate <=> 3-Dehydroshikimate + H2O (R03084, EC 4.2.1.10). Catalysed by 3-dehydroquinate dehydratase II: aroQ (FJ709_02190).
(4) 3-Dehydroshikimate => Shikimate. Shikimate + NADP+ <=> 3-Dehydroshikimate + NADPH + H+ (R02413, EC 1.1.1.25). Catalysed by shikimate dehydrogenase: aroE (FJ709_00185).
(5) Shikimate => Shikimate 3-phosphate. ATP + Shikimate <=> ADP + Shikimate 3-phosphate (R02412, EC 2.7.1.71). Catalysed by shikimate kinase: aroK (FJ709_01630).
(6) Shikimate 3-phosphate => 5-O-(1-Carboxyvinyl)-3-phosphoshikimate. Phosphoenolpyruvate + Shikimate 3-phosphate <=> Orthophosphate + 5-O-(1-Carboxyvinyl)-3-phosphoshikimate (R03460, EC 2.5.1.19). Catalysed by 3-phosphoshikimate 1-carboxyvinyltransferase: aroA (FJ709_09835).
(7) 5-O-(1-Carboxyvinyl)-3-phosphoshikimate => Chorismate. 5-O-(1-Carboxyvinyl)-3-phosphoshikimate <=> Chorismate + Orthophosphate (R01714, EC 4.2.3.5). Catalysed by chorismate synthase: aroC (FJ709_05710).

## Tryptophan biosynthesis, chorismate => tryptophan (module M00023, complete in this genome)
(1) Chorismate => Anthranilate. Chorismate + Ammonia <=> Anthranilate + Pyruvate + H2O (R00985, EC 4.1.3.27). Catalysed by anthranilate synthase component I: FJ709_12145; anthranilate synthase component II: FJ709_12150. Alternatively: Chorismate + L-Glutamine <=> Anthranilate + Pyruvate + L-Glutamate (R00986, EC 4.1.3.27). Catalysed by anthranilate synthase component I: FJ709_12145; anthranilate synthase component II: FJ709_12150.
(2) Anthranilate => N-(5-Phospho-D-ribosyl)anthranilate. N-(5-Phospho-D-ribosyl)anthranilate + Diphosphate <=> Anthranilate + 5-Phospho-alpha-D-ribose 1-diphosphate (R01073, EC 2.4.2.18). Catalysed by anthranilate phosphoribosyltransferase: trpD (FJ709_12155).
(3) N-(5-Phospho-D-ribosyl)anthranilate <=> 1-(2-Carboxyphenylamino)-1-deoxy-D-ribulose 5-phosphate (R03509, EC 5.3.1.24). Catalysed by indole-3-glycerol phosphate synthase / phosphoribosylanthranilate isomerase: trpCF (FJ709_12160).
(4) 1-(2-Carboxyphenylamino)-1-deoxy-D-ribulose 5-phosphate => Indoleglycerol phosphate. 1-(2-Carboxyphenylamino)-1-deoxy-D-ribulose 5-phosphate <=> Indoleglycerol phosphate + CO2 + H2O (R03508, EC 4.1.1.48). Catalysed by indole-3-glycerol phosphate synthase / phosphoribosylanthranilate isomerase: trpCF.
(5) Indoleglycerol phosphate => L-Tryptophan. L-Serine + Indoleglycerol phosphate <=> L-Tryptophan + D-Glyceraldehyde 3-phosphate + H2O (R02722, EC 4.2.1.20). Catalysed by tryptophan synthase alpha chain: trpA (FJ709_12170); tryptophan synthase beta chain: trpB (FJ709_12165).

## Glycolysis, core module involving three-carbon compounds (module M00002, complete in this genome)
(1) Glycerone phosphate <=> D-Glyceraldehyde 3-phosphate. D-Glyceraldehyde 3-phosphate <=> Glycerone phosphate (R01015, EC 5.3.1.1). Catalysed by triosephosphate isomerase (TIM): FJ709_04710.
(2) D-Glyceraldehyde 3-phosphate <=> 3-Phospho-D-glyceroyl phosphate. D-Glyceraldehyde 3-phosphate + Orthophosphate + NAD+ <=> 3-Phospho-D-glyceroyl phosphate + NADH + H+ (R01061, EC 1.2.1.12). Catalysed by glyceraldehyde 3-phosphate dehydrogenase (phosphorylating): FJ709_10190, gap (FJ709_10200).
(3) 3-Phospho-D-glyceroyl phosphate <=> 3-Phospho-D-glycerate. ATP + 3-Phospho-D-glycerate <=> ADP + 3-Phospho-D-glyceroyl phosphate (R01512, EC 2.7.2.3). Catalysed by phosphoglycerate kinase: FJ709_15575.
(4) 3-Phospho-D-glycerate <=> 2-Phospho-D-glycerate. 2-Phospho-D-glycerate <=> 3-Phospho-D-glycerate (R01518, EC 5.4.2.12). Catalysed by 2,3-bisphosphoglycerate-independent phosphoglycerate mutase: FJ709_19250.
(5) 2-Phospho-D-glycerate <=> Phosphoenolpyruvate. 2-Phospho-D-glycerate <=> Phosphoenolpyruvate + H2O (R00658, EC 4.2.1.11). Catalysed by enolase 1/2/3: FJ709_14065.
(6) Phosphoenolpyruvate => Pyruvate. ATP + Pyruvate <=> ADP + Phosphoenolpyruvate (R00200, EC 2.7.1.40). Catalysed by pyruvate kinase: pyk (FJ709_10360).

## Ornithine biosynthesis, glutamate => ornithine (module M00028, complete in this genome)
(1) L-Glutamate => N-Acetyl-L-glutamate. Acetyl-CoA + L-Glutamate <=> CoA + N-Acetyl-L-glutamate (R00259, EC 2.3.1.1). Catalysed by amino-acid N-acetyltransferase: FJ709_18155.
(2) N-Acetyl-L-glutamate => N-Acetyl-L-glutamate 5-phosphate. ATP + N-Acetyl-L-glutamate <=> ADP + N-Acetyl-L-glutamate 5-phosphate (R02649, EC 2.7.2.8). Catalysed by acetylglutamate kinase: argB (FJ709_18500).
(3) N-Acetyl-L-glutamate 5-phosphate => N-Acetyl-L-glutamate 5-semialdehyde. N-Acetyl-L-glutamate 5-semialdehyde + Orthophosphate + NADP+ <=> N-Acetyl-L-glutamate 5-phosphate + NADPH + H+ (R03443, EC 1.2.1.38). Catalysed by N-acetyl-gamma-glutamyl-phosphate reductase: argC (FJ709_18505).
(4) N-Acetyl-L-glutamate 5-semialdehyde => N-Acetylornithine. N-Acetylornithine + 2-Oxoglutarate <=> N-Acetyl-L-glutamate 5-semialdehyde + L-Glutamate (R02283, EC 2.6.1.11). Catalysed by acetylornithine/N-succinyldiaminopimelate aminotransferase: FJ709_16420.
(5) N-Acetylornithine => L-Ornithine. N-Acetylornithine + H2O <=> Acetate + L-Ornithine (R00669, EC 3.5.1.16). Catalysed by acetylornithine deacetylase: argE (FJ709_18510).

## Pentose phosphate pathway, non-oxidative phase, fructose-6P => ribose-5P (module M00007, complete in this genome)
(1) D-Fructose 6-phosphate + D-Glyceraldehyde 3-phosphate <=> D-Erythrose 4-phosphate + D-Xylulose 5-phosphate (R01067, EC 2.2.1.1). Catalysed by transketolase: tkt (FJ709_15585).
(2) D-Erythrose 4-phosphate + D-Fructose 6-phosphate <=> Sedoheptulose 7-phosphate + D-Glyceraldehyde 3-phosphate. Sedoheptulose 7-phosphate + D-Glyceraldehyde 3-phosphate <=> D-Erythrose 4-phosphate + D-Fructose 6-phosphate (R08575, EC 2.2.1.2). Catalysed by transaldolase: tal (FJ709_04965).
(3) Sedoheptulose 7-phosphate + D-Glyceraldehyde 3-phosphate <=> D-Ribose 5-phosphate + D-Xylulose 5-phosphate (R01641, EC 2.2.1.1). Catalysed by transketolase: tkt.
(4) D-Xylulose 5-phosphate <=> D-Ribulose 5-phosphate. D-Ribulose 5-phosphate <=> D-Xylulose 5-phosphate (R01529, EC 5.1.3.1). Catalysed by ribulose-phosphate 3-epimerase: FJ709_01660.
(5) D-Ribulose 5-phosphate <=> D-Ribose 5-phosphate. D-Ribose 5-phosphate <=> D-Ribulose 5-phosphate (R01056, EC 5.3.1.6). Catalysed by ribose 5-phosphate isomerase A: rpiA (FJ709_03935).

## Citrate cycle, first carbon oxidation, oxaloacetate => 2-oxoglutarate (module M00010, complete in this genome)
(1) Oxaloacetate + Acetyl-CoA => Citrate. Citrate + CoA <=> Acetyl-CoA + H2O + Oxaloacetate (R00351, EC 2.3.3.1, 2.3.3.5). Catalysed by citrate synthase: FJ709_08080; 2-methylcitrate synthase: prpC (FJ709_10520).
(2) Citrate => Isocitrate. Citrate <=> cis-Aconitate + H2O (R01325, EC 4.2.1.3). Catalysed by aconitate hydratase: acnA (FJ709_03675); aconitate hydratase 2 / 2-methylisocitrate dehydratase: acnB (FJ709_01530). Then: Isocitrate <=> cis-Aconitate + H2O (R01900, EC 4.2.1.3). Catalysed by aconitate hydratase: acnA; aconitate hydratase 2 / 2-methylisocitrate dehydratase: acnB. Alternatively: Citrate <=> Isocitrate (R01324, EC 4.2.1.3). Catalysed by aconitate hydratase: acnA; aconitate hydratase 2 / 2-methylisocitrate dehydratase: acnB.
(3) Isocitrate => 2-Oxoglutarate. Isocitrate + NADP+ <=> Oxalosuccinate + NADPH + H+ (R01899, EC 1.1.1.42). Catalysed by isocitrate dehydrogenase: FJ709_08235. Then: Oxalosuccinate <=> 2-Oxoglutarate + CO2 (R00268, EC 1.1.1.42). Catalysed by isocitrate dehydrogenase: FJ709_08235. Alternatively: Isocitrate + NADP+ <=> 2-Oxoglutarate + CO2 + NADPH + H+ (R00267, EC 1.1.1.42). Catalysed by isocitrate dehydrogenase: FJ709_08235. Alternatively: Isocitrate + NAD+ <=> 2-Oxoglutarate + CO2 + NADH + H+ (R00709, EC 1.1.1.41). Catalysed by isocitrate dehydrogenase (NAD+): FJ709_12735.

## Serine biosynthesis, glycerate-3P => serine (module M00020, complete in this genome)
(1) 3-Phospho-D-glycerate <=> 3-Phosphonooxypyruvate. 3-Phospho-D-glycerate + NAD+ <=> 3-Phosphonooxypyruvate + NADH + H+ (R01513, EC 1.1.1.95). Catalysed by D-3-phosphoglycerate dehydrogenase / 2-oxoglutarate reductase: serA (FJ709_16910).
(2) 3-Phosphonooxypyruvate <=> O-Phospho-L-serine. O-Phospho-L-serine + 2-Oxoglutarate <=> 3-Phosphonooxypyruvate + L-Glutamate (R04173, EC 2.6.1.52). Catalysed by phosphoserine aminotransferase: serC (FJ709_09845).
(3) O-Phospho-L-serine => L-Serine. O-Phospho-L-serine + H2O <=> L-Serine + Orthophosphate (R00582, EC 3.1.3.3). Catalysed by phosphoserine phosphatase: serB (FJ709_04820).

## Phenylalanine biosynthesis, chorismate => phenylpyruvate => phenylalanine (module M00024, complete in this genome)
(1) Chorismate <=> Prephenate (R01715, EC 5.4.99.5). Catalysed by chorismate mutase / prephenate dehydratase: FJ709_04900; chorismate mutase / prephenate dehydrogenase: tyrA (FJ709_04890).
(2) Prephenate => Phenylpyruvate. Prephenate <=> Phenylpyruvate + H2O + CO2 (R01373, EC 4.2.1.51). Catalysed by chorismate mutase / prephenate dehydratase: FJ709_04900.
(3) Phenylpyruvate => L-Phenylalanine. L-Phenylalanine + 2-Oxoglutarate <=> Phenylpyruvate + L-Glutamate (R00694, EC 2.6.1.1, 2.6.1.57, 2.6.1.9). Catalysed by aspartate aminotransferase: FJ709_09840; histidinol-phosphate aminotransferase: FJ709_10930; aromatic-amino-acid transaminase: FJ709_09600.

## Tyrosine biosynthesis, chorismate => HPP => tyrosine (module M00025, complete in this genome)
(1) Chorismate => Prephenate. Reaction R01715 (FJ709_04900, tyrA), as in step 1 of module M00024.
(2) Prephenate => 3-(4-Hydroxyphenyl)pyruvate. Prephenate + NAD+ <=> 3-(4-Hydroxyphenyl)pyruvate + CO2 + NADH + H+ (R01728, EC 1.3.1.12). Catalysed by chorismate mutase / prephenate dehydrogenase: tyrA.
(3) 3-(4-Hydroxyphenyl)pyruvate => L-Tyrosine. L-Tyrosine + 2-Oxoglutarate <=> 3-(4-Hydroxyphenyl)pyruvate + L-Glutamate (R00734, EC 2.6.1.1, 2.6.1.57, 2.6.1.9). Catalysed by aspartate aminotransferase: FJ709_09840; histidinol-phosphate aminotransferase: FJ709_10930; aromatic-amino-acid transaminase: FJ709_09600.

## Proline biosynthesis, glutamate => proline (module M00015, complete in this genome)
(1) L-Glutamate => L-Glutamyl 5-phosphate. ATP + L-Glutamate <=> ADP + L-Glutamyl 5-phosphate (R00239, EC 2.7.2.11). Catalysed by glutamate 5-kinase: proB (FJ709_00865), proB (FJ709_14760).
(2) L-Glutamyl 5-phosphate => L-Glutamate 5-semialdehyde. L-Glutamate 5-semialdehyde + Orthophosphate + NADP+ <=> L-Glutamyl 5-phosphate + NADPH + H+ (R03313, EC 1.2.1.41). Catalysed by glutamate-5-semialdehyde dehydrogenase: FJ709_00860, FJ709_14755.
(3) L-Glutamate 5-semialdehyde => (S)-1-Pyrroline-5-carboxylate. L-Glutamate 5-semialdehyde <=> (S)-1-Pyrroline-5-carboxylate + H2O (R03314). Non-enzymatic.
(4) (S)-1-Pyrroline-5-carboxylate => L-Proline. L-Proline + NADP+ <=> (S)-1-Pyrroline-5-carboxylate + NADPH + H+ (R01251, EC 1.5.1.2). Catalysed by pyrroline-5-carboxylate reductase: FJ709_05225.

## Arginine biosynthesis, ornithine => arginine (module M00844, complete in this genome)
(1) Carbamoyl phosphate + L-Ornithine => L-Citrulline. Carbamoyl phosphate + L-Ornithine <=> Orthophosphate + L-Citrulline (R01398, EC 2.1.3.3). Catalysed by ornithine carbamoyltransferase: FJ709_18495.
(2) L-Citrulline + L-Aspartate => N-(L-Arginino)succinate. ATP + L-Citrulline + L-Aspartate <=> AMP + Diphosphate + N-(L-Arginino)succinate (R01954, EC 6.3.4.5). Catalysed by argininosuccinate synthase: FJ709_18490.
(3) N-(L-Arginino)succinate => L-Arginine + Fumarate. N-(L-Arginino)succinate <=> Fumarate + L-Arginine (R01086, EC 4.3.2.1). Catalysed by argininosuccinate lyase: argH (FJ709_18485).

## Cysteine biosynthesis, serine => cysteine (module M00021, complete in this genome)
(1) L-Serine => O-Acetyl-L-serine. L-Serine + Acetyl-CoA <=> O-Acetyl-L-serine + CoA (R00586, EC 2.3.1.30). Catalysed by serine O-acetyltransferase: cysE (FJ709_07485).
(2) O-Acetyl-L-serine + Hydrogen sulfide => L-Cysteine. O-Acetyl-L-serine + Hydrogen sulfide <=> L-Cysteine + Acetate (R00897, EC 2.5.1.47). Catalysed by cysteine synthase: cysK (FJ709_07245), FJ709_10420.

## Isoleucine biosynthesis, pyruvate => 2-oxobutanoate (module M00535, partly present)
(1) Pyruvate => (R)-2-Methylmalate. Reaction R07399.
(2) (R)-2-Methylmalate => 2-Methylmaleate. (R)-2-Methylmalate <=> 2-Methylmaleate + H2O (R03896, EC 4.2.1.35). Catalysed by 3-isopropylmalate/(R)-2-methylmalate dehydratase large subunit: leuC (FJ709_18115); 3-isopropylmalate/(R)-2-methylmalate dehydratase small subunit: leuD (FJ709_18110).
(3) 2-Methylmaleate => D-erythro-3-Methylmalate. 2-Methylmaleate + H2O <=> D-erythro-3-Methylmalate (R03898, EC 4.2.1.35). Catalysed by 3-isopropylmalate/(R)-2-methylmalate dehydratase large subunit: leuC; 3-isopropylmalate/(R)-2-methylmalate dehydratase small subunit: leuD.
(4) D-erythro-3-Methylmalate => 2-Oxobutanoate. 2-Oxobutanoate + CO2 + NADH + H+ <=> D-erythro-3-Methylmalate + NAD+ (R00994, EC 1.1.1.85). Catalysed by 3-isopropylmalate dehydrogenase: leuB (FJ709_18120).

## Cysteine biosynthesis, methionine => cysteine (module M00609, partly present)
(1) L-Methionine => S-Adenosyl-L-methionine. Orthophosphate + Diphosphate + S-Adenosyl-L-methionine <=> ATP + L-Methionine + H2O (R00177, EC 2.5.1.6). Catalysed by S-adenosylmethionine synthetase: FJ709_15590.
(2) S-Adenosyl-L-methionine => S-Adenosyl-L-homocysteine. Reaction R10404.
(3) S-Adenosyl-L-homocysteine => S-Ribosyl-L-homocysteine. S-Adenosyl-L-homocysteine + H2O <=> S-Ribosyl-L-homocysteine + Adenine (R00194, EC 3.2.2.9). Catalysed by adenosylhomocysteine nucleosidase: FJ709_14445.
(4) S-Ribosyl-L-homocysteine => L-Homocysteine. S-Ribosyl-L-homocysteine <=> (S)-4,5-Dihydroxypentane-2,3-dione + L-Homocysteine (R01291, EC 4.4.1.21). Catalysed by S-ribosylhomocysteine lyase: luxS (FJ709_04630).
(5) L-Homocysteine => L-Cystathionine. Reaction R10305.
(6) L-Cystathionine => L-Cysteine. Reaction R01001.

## Further reactions
- N-Acetyl-L-citrulline => L-Citrulline. N-Acetyl-L-citrulline + H2O <=> Acetate + L-Citrulline (R09107, EC 3.5.1.16). Catalysed by acetylornithine deacetylase: argE.
- L-Threonine => 2-Oxobutanoate. L-Threonine <=> 2-Oxobutanoate + Ammonia (R00996, EC 4.3.1.19). Catalysed by threonine dehydratase: ilvA (FJ709_17550).
- O-Phospho-L-homoserine => L-Threonine. O-Phospho-L-homoserine + H2O <=> L-Threonine + Orthophosphate (R01466, EC 4.2.3.1). Catalysed by threonine synthase: thrC (FJ709_04945).
- D-Fructose 1,6-bisphosphate <=> D-Glyceraldehyde 3-phosphate. D-Fructose 1,6-bisphosphate <=> Glycerone phosphate + D-Glyceraldehyde 3-phosphate (R01068, EC 4.1.2.13). Catalysed by fructose-bisphosphate aldolase, class II: FJ709_15570.
- Prephenate => L-Arogenate. Oxaloacetate + L-Arogenate <=> L-Aspartate + Prephenate (R01731, EC 2.6.1.57). Catalysed by aromatic-amino-acid transaminase: FJ709_09600.
- L-Arogenate => L-Phenylalanine. L-Arogenate <=> L-Phenylalanine + H2O + CO2 (R00691, EC 4.2.1.51). Catalysed by chorismate mutase / prephenate dehydratase: FJ709_04900.
- D-Ribose 5-phosphate => 5-Phospho-alpha-D-ribose 1-diphosphate. ATP + D-Ribose 5-phosphate <=> AMP + 5-Phospho-alpha-D-ribose 1-diphosphate (R01049, EC 2.7.6.1). Catalysed by ribose-phosphate pyrophosphokinase: FJ709_04290.
- 3-Methyl-2-oxobutanoic acid => alpha-Isopropylmalate. alpha-Isopropylmalate + CoA <=> Acetyl-CoA + 3-Methyl-2-oxobutanoic acid + H2O (R01213, EC 2.3.3.13). Catalysed by 2-isopropylmalate synthase: leuA (FJ709_18125).
- alpha-Isopropylmalate => (2R,3S)-3-Isopropylmalate. (2R,3S)-3-Isopropylmalate <=> alpha-Isopropylmalate (R10170, EC 4.2.1.33). Catalysed by 3-isopropylmalate/(R)-2-methylmalate dehydratase large subunit: leuC; 3-isopropylmalate/(R)-2-methylmalate dehydratase small subunit: leuD.
- (2R,3S)-3-Isopropylmalate => 4-Methyl-2-oxopentanoate. (2R,3S)-3-Isopropylmalate + NAD+ <=> 4-Methyl-2-oxopentanoate + CO2 + NADH + H+ (R10052, EC 1.1.1.85). Catalysed by 3-isopropylmalate dehydrogenase: leuB.
- L-Aspartate <=> Oxaloacetate. L-Aspartate + 2-Oxoglutarate <=> Oxaloacetate + L-Glutamate (R00355, EC 2.6.1.1). Catalysed by aspartate aminotransferase: FJ709_09840.
- L-Aspartate => L-Asparagine. ATP + L-Aspartate + L-Glutamine + H2O <=> AMP + Diphosphate + L-Asparagine + L-Glutamate (R00578, EC 6.3.5.4). Catalysed by asparagine synthase (glutamine-hydrolysing): FJ709_08405.
- L-Glutamate => L-Glutamine. ATP + L-Glutamate + Ammonia <=> ADP + Orthophosphate + L-Glutamine (R00253, EC 6.3.1.2). Catalysed by glutamine synthetase: FJ709_01290, FJ709_14690.
- L-Glutamine => L-Glutamate. 2 L-Glutamate + NADP+ <=> L-Glutamine + 2-Oxoglutarate + NADPH + H+ (R00114, EC 1.4.1.13). Catalysed by glutamate synthase (NADPH) large chain: gltB (FJ709_14430); glutamate synthase (NADPH) small chain: FJ709_14435.
- L-Threonine <=> Glycine. L-Threonine <=> Glycine + Acetaldehyde (R00751, EC 4.1.2.48). Catalysed by threonine aldolase: ltaE (FJ709_12640).
- Glycine <=> L-Serine. 5,10-Methylenetetrahydrofolate + Glycine + H2O <=> Tetrahydrofolate + L-Serine (R00945, EC 2.1.2.1). Catalysed by glycine hydroxymethyltransferase: FJ709_14155.
- L-Serine => Pyruvate. L-Serine <=> Pyruvate + Ammonia (R00220, EC 4.3.1.17, 4.3.1.19). Catalysed by L-serine dehydratase: FJ709_08420; threonine dehydratase: ilvA.
- 2-Oxoglutarate <=> L-Glutamate. L-Alanine + 2-Oxoglutarate <=> Pyruvate + L-Glutamate (R00258, EC 2.6.1.2). Catalysed by alanine-synthesizing transaminase: FJ709_09440.
- (S)-1-Pyrroline-5-carboxylate => L-Proline. L-Proline + NAD+ <=> (S)-1-Pyrroline-5-carboxylate + NADH + H+ (R01248, EC 1.5.1.2). Catalysed by pyrroline-5-carboxylate reductase: FJ709_05225.
- O-Phospho-L-serine => L-Cysteine. O-Phospho-L-serine + Hydrogen sulfide <=> L-Cysteine + Orthophosphate (R07274, EC 2.5.1.47). Catalysed by cysteine synthase: cysK, FJ709_10420.
- L-Phenylalanine => L-Tyrosine. Tetrahydrobiopterin + L-Phenylalanine + Oxygen <=> Dihydrobiopterin + L-Tyrosine + H2O (R01795, EC 1.14.16.1). Catalysed by phenylalanine-4-hydroxylase: FJ709_07735.
- L-Histidinol => L-Histidine. L-Histidinol + 2 NAD+ + H2O <=> L-Histidine + 2 NADH + 2 H+ (R01158, EC 1.1.1.23). Catalysed by histidinol dehydrogenase: hisD.
- L-Leucine <=> 4-Methyl-2-oxopentanoate. L-Leucine + 2-Oxoglutarate <=> 4-Methyl-2-oxopentanoate + L-Glutamate (R01090, EC 2.6.1.42). Catalysed by branched-chain amino acid aminotransferase: FJ709_01825.

## Modules complete in this genome
- Valine/isoleucine biosynthesis, pyruvate => valine / 2-oxobutanoate => isoleucine (M00019)
- Serine biosynthesis, glycerate-3P => serine (M00020)
- Cysteine biosynthesis, serine => cysteine (M00021)
- Shikimate pathway, phosphoenolpyruvate + erythrose-4P => chorismate (M00022)
- Tryptophan biosynthesis, chorismate => tryptophan (M00023)
- Phenylalanine biosynthesis, chorismate => phenylpyruvate => phenylalanine (M00024)
- Tyrosine biosynthesis, chorismate => HPP => tyrosine (M00025)
- Histidine biosynthesis, PRPP => histidine (M00026)
- Ornithine biosynthesis, glutamate => ornithine (M00028)
- Citrate cycle, first carbon oxidation, oxaloacetate => 2-oxoglutarate (M00010)
- Glycolysis, core module involving three-carbon compounds (M00002)
- PRPP biosynthesis, ribose-5P => PRPP (M00005)
- Pentose phosphate pathway, non-oxidative phase, fructose-6P => ribose-5P (M00007)
- Proline biosynthesis, glutamate => proline (M00015)
- Lysine biosynthesis, succinyl-DAP pathway, aspartate => lysine (M00016)
- Methionine biosynthesis, aspartate => homoserine => methionine (M00017)
- Threonine biosynthesis, aspartate => homoserine => threonine (M00018)
- Isoleucine biosynthesis, threonine => 2-oxobutanoate => isoleucine (M00570)
- Leucine biosynthesis, 2-oxoisovalerate => 2-oxoisocaproate (M00432)
- Arginine biosynthesis, ornithine => arginine (M00844)
